Cardiolipin Biosynthesis CL(i-13:0/i-17:0/i-16:0/i-15:0) (SMP0058695, PW059620)

Organism: Homo sapiens
Category: Disease

Description:
Cardiolipin (CL) is an important component of the inner mitochondrial membrane where it constitutes about 20% of the total lipid composition. It is essential for the optimal function of numerous enzymes that are involved in mitochondrial energy metabolism. (Wikipedia) Cardiolipin biosynthesis occurs mainly in the mitochondria, but there also exists an alternative synthesis route for CDP-diacylglycerol that takes place in the endoplasmic reticulum. This second route may supplement this pathway. All membrane-localized enzymes are coloured dark green in the image. First, dihydroxyacetone phosphate (or glycerone phosphate) from glycolysis is used by the cytosolic enzyme glycerol-3-phosphate dehydrogenase [NAD(+)] to synthesize sn-glycerol 3-phosphate. Second, the mitochondrial outer membrane enzyme glycerol-3-phosphate acyltransferase esterifies an acyl-group to the sn-1 position of sn-glycerol 3-phosphate to form 1-acyl-sn-glycerol 3-phosphate (lysophosphatidic acid or LPA). Third, the enzyme 1-acyl-sn-glycerol-3-phosphate acyltransferase converts LPA into phosphatidic acid (PA or 1,2-diacyl-sn-glycerol 3-phosphate) by esterifying an acyl-group to the sn-2 position of the glycerol backbone. PA is then transferred to the inner mitochondrial membrane to continue cardiolipin synthesis. Fourth, magnesium-dependent phosphatidate cytidylyltransferase catalyzes the conversion of PA into CDP-diacylglycerol. Fifth, CDP-diacylglycerol--glycerol-3-phosphate 3-phosphatidyltransferase synthesizes phosphatidylglycerophosphate (PGP). Sixth, phosphatidylglycerophosphatase and protein-tyrosine phosphatase dephosphorylates PGP to form phosphatidylglycerol (PG). Last, cardiolipin synthase catalyzes the synthesis of cardiolipin by transferring a phosphatidyl group from a second CDP-diacylglycerol to PG. It requires a divalent metal cation cofactor. Newly synthesized cardiolipins undergo remodeling, a process carried out by the enzyme tafazzin. A mutated tafazzin gene disrupts this post-synthetic remodeling and causes Barth syndrome (BTHS), an X-linked human disease (PMID: 16973164). BTHS patients seem to lack acyl specificity and consequently, many potential cardiolipin species can exist (PMID: 16226238).

Reactions:
1. NADH + Dihydroxyacetone phosphate + Hydrogen Ion => NAD + Glycerol 3-phosphate; enzyme: Glycerol-3-phosphate dehydrogenase [NAD(+)], cytoplasmic (GPD1)
2. Isotridecanoyl-CoA + Glycerol 3-phosphate => Coenzyme A + LPA(i-13:0/0:0); enzyme: Glycerol-3-phosphate acyltransferase 1, mitochondrial (GPAM)
3. LPA(i-13:0/0:0) + Isoheptadecanoyl-CoA => Coenzyme A + PA(i-13:0/i-17:0); enzyme: 1-acyl-sn-glycerol-3-phosphate acyltransferase epsilon (AGPAT5)
4. Cytidine triphosphate + PA(i-13:0/i-17:0) => CDP-DG(i-13:0/i-17:0) + Pyrophosphate; enzyme: Phosphatidate cytidylyltransferase 2 (CDS2); EC 2.7.7.41
5. CDP-DG(i-13:0/i-17:0) + Glycerol 3-phosphate => Cytidine monophosphate + PGP(i-13:0/i-17:0); enzyme: CDP-diacylglycerol--glycerol-3-phosphate 3-phosphatidyltransferase, mitochondrial (PGS1); EC 2.7.8.5
6. Water + PGP(i-13:0/i-17:0) => PG(i-13:0/i-17:0) + Phosphate; enzyme: Phosphatidylglycerophosphatase and protein-tyrosine phosphatase 1 (PTPMT1)
7. PG(i-13:0/i-17:0) + CDP-DG(i-16:0/i-15:0) => Cytidine monophosphate + CL(i-13:0/i-17:0/i-16:0/i-15:0); enzyme: Cardiolipin synthase (CRLS1)

Linked pathways:
Glycolysis via Dihydroxyacetone phosphate

Proteins:
Phosphatidate cytidylyltransferase 2 (CDS2, O95674); Cardiolipin synthase (CRLS1, Q9UJA2); CDP-diacylglycerol--glycerol-3-phosphate 3-phosphatidyltransferase, mitochondrial (PGS1, Q32NB8); Glycerol-3-phosphate acyltransferase 1, mitochondrial (GPAM, Q9HCL2); Glycerol-3-phosphate dehydrogenase [NAD(+)], cytoplasmic (GPD1, P21695); Phosphatidylglycerophosphatase and protein-tyrosine phosphatase 1 (PTPMT1, Q8WUK0); 1-acyl-sn-glycerol-3-phosphate acyltransferase epsilon (AGPAT5, Q9NUQ2)

Metabolites:
CDP-DG(i-13:0/i-17:0); CDP-DG(i-16:0/i-15:0); CL(i-13:0/i-17:0/i-16:0/i-15:0); Coenzyme A; Cytidine monophosphate; Cytidine triphosphate; Dihydroxyacetone phosphate; Glycerol 3-phosphate; Hydrogen Ion; Isoheptadecanoyl-CoA; Isotridecanoyl-CoA; LPA(i-13:0/0:0); NAD; NADH; PA(i-13:0/i-17:0); PG(i-13:0/i-17:0); PGP(i-13:0/i-17:0); Phosphate; Pyrophosphate; Water

References:
PMID 16678169, PMID 21173190, PMID 22409430, PMID 18238778, PMID 16460752, PMID 24549054, PMID 7772607, PMID 14702039, PMID 17974005